One subsystem of Alcanivorax-pacificus (paromita98/RECONSTRUCTION-OF-GENOME-SCALE-METABOLIC-MODEL), a genome-scale metabolic model of Isoalcanivorax pacificus: 10 reactions and 8 genes.

1. pyruvate:NAD+ 2-oxidoreductase (CoA-acetylating), EC 1.2.4.1
   Pyruvate + NAD + CoA => CO2 + NADH + Acetyl-CoA  (cytosol)
   Genes: NZ_CP004387_1_1059545_1062199 or NZ_CP004387_1_1062589_1063824 or NZ_CP004387_1_1786635_1787879 or NZ_CP004387_1_1787956_1789392

2. glycine synthase, EC 1.8.1.4, 1.6.4.3
   NAD + Glycine + Tetrahydrofolate => CO2 + NH3 + NADH + 5-10-Methylenetetrahydrofolate  (cytosol)
   Genes: (NZ_CP004387_1_218609_219913 and NZ_CP004387_1_219988_221430) or NZ_CP004387_1_1787956_1789392 or NZ_CP004387_1_217012_218079

3. Dihydrolipoamide:NAD+ oxidoreductase, EC 1.8.1.4, 1.6.4.3
   NAD + Dihydrolipoamide <=> H+ + NADH + Lipoamide  (cytosol)
   Genes: NZ_CP004387_1_1787956_1789392

4. 2-oxoadipate dehydrogenase complex, EC 1.2.4.2
   H+ + NAD + CoA + 2-Oxoadipate => CO2 + NADH + Glutaryl-CoA  (cytosol)
   Genes: NZ_CP004387_1_1783760_1786591 or NZ_CP004387_1_1786635_1787879 or NZ_CP004387_1_1787956_1789392

5. S-Aminomethyldihydrolipoylprotein:(6S)-tetrahydrofolate aminomethyltransferase (ammonia-forming), EC 2.1.2.10
   H2O + 5-10-Methenyltetrahydrofolate <=> H+ + 5-Formyltetrahydrofolate  (cytosol)
   Genes: NZ_CP004387_1_217012_218079

6. 2-Oxoglutarate dehydrogenase complex, EC 1.2.4.2
   NAD + 2-Oxoglutarate + CoA => CO2 + NADH + Succinyl-CoA  (cytosol)
   Genes: NZ_CP004387_1_1783760_1786591 or NZ_CP004387_1_1786635_1787879 or NZ_CP004387_1_1787956_1789392

7. enzyme N6-(dihydrolipoyl)lysine:NAD+ oxidoreductase, EC 1.8.1.4, 1.6.4.3
   NAD + Dihydrolipoamide-E <=> H+ + NADH + Enzyme N6-(lipoyl)lysine  (cytosol)
   Genes: NZ_CP004387_1_1787956_1789392

8. glycine:lipoylprotein oxidoreductase (decarboxylating and acceptor-aminomethylating), EC 1.4.4.2
   H+ + Glycine + Lipoylprotein <=> CO2 + S-Aminomethyldihydrolipoylprotein  (cytosol)
   Genes: NZ_CP004387_1_218609_219913 and NZ_CP004387_1_219988_221430

9. S-aminomethyldihydrolipoylprotein:(6S)-tetrahydrofolate aminomethyltransferase (ammonia-forming), EC 2.1.2.10
   Tetrahydrofolate + S-Aminomethyldihydrolipoylprotein => NH3 + 5-10-Methylenetetrahydrofolate + Dihydrolipolprotein  (cytosol)
   Genes: NZ_CP004387_1_217012_218079

10. dihydrolipoylprotein:NAD+ oxidoreductase, EC 1.8.1.4, 1.6.4.3
   NAD + Dihydrolipolprotein <=> H+ + NADH + Lipoylprotein  (cytosol)
   Genes: NZ_CP004387_1_1787956_1789392

Genes: NZ_CP004387_1_1059545_1062199, NZ_CP004387_1_1062589_1063824, NZ_CP004387_1_1786635_1787879, NZ_CP004387_1_1787956_1789392, NZ_CP004387_1_218609_219913, NZ_CP004387_1_219988_221430, NZ_CP004387_1_217012_218079, NZ_CP004387_1_1783760_1786591

Subsystem: glycine cleavage